One subsystem of Pantoea.dispersa_7_model (LanCong07/maize), a genome-scale metabolic model of Pantoea dispersa: 17 reactions.
The model file names no subsystems; reactions are grouped by the subsystem or pathway that their identifiers have in BiGG, VMH, KEGG or MetaCyc, so a group may be only a fragment of its pathway.

1. N-acetylneuraminate proton symport
   N-Acetylneuraminate [extracellular space] + H+ [extracellular space] -> N-Acetylneuraminate [cytosol] + H+ [cytosol]

2. Alanine-Sodium symporter
   L-Alanine [extracellular space] + Sodium [extracellular space] -> L-Alanine [cytosol] + Sodium [cytosol]

3. L arganine reversible transport via proton symport
   L-Arginine [extracellular space] + H+ [extracellular space] -> L-Arginine [cytosol] + H+ [cytosol]

4. L-asparagine transport in via sodium symport
   L-Asparagine [extracellular space] + Sodium [extracellular space] -> L-Asparagine [cytosol] + Sodium [cytosol]

5. Benzoate transport (diffusion)
   Benzoate [extracellular space] <-> Benzoate [cytosol]
   Genes: none (spontaneous)

6. CO2 transporter via diffusion
   CO2 [extracellular space] <-> CO2 [cytosol]
   Genes: none (spontaneous)

7. H2O transport via diffusion
   H2O [extracellular space] <-> H2O [cytosol]
   Genes: none (spontaneous)

8. Nmntp
   H+ [extracellular space] + NMN [extracellular space] -> H+ [cytosol] + NMN [cytosol]

9. Pantothenate reversible transport via proton symport
   H+ [extracellular space] + (R)-Pantothenate [extracellular space] -> H+ [cytosol] + (R)-Pantothenate [cytosol]

10. L proline reversible transport via proton symport
   H+ [extracellular space] + L-Proline [extracellular space] -> H+ [cytosol] + L-Proline [cytosol]

Boundary reactions, extracellular space, both ways: Dihydroxyacetone phosphate; Nicotinate; Ammonium; O2; Octadecenoate (n-C18:1); Uracil.

Boundary reactions, extracellular space, leaves the system: Fe2+.

Subsystem: Transport, extracellular